Model Exported from COBRA Toolbox (emilpaulitz/PCM): Fructose and mannose metabolism
Organism: Arabidopsis thaliana
9 reactions and 21 genes.

reaction | equation | compartment | EC | gene rule | PMID
R01015: D-glyceraldehyde-3-phosphate aldose-ketose-isomerase | Glyceraldehyde 3-phosphate <=> Dihydroxyacetone phosphate | chloroplast | 5.3.1.1 | LOC109851488 | -
R00760: ATP:D-fructose 6-phosphotransferase | Adenosine 5-triphosphate + H+, proton + D-Fructose => Adenosine 5-diphosphate + D-Fructose 6-phosphate | chloroplast | 2.7.1.1, 2.7.1.4 | AT1G66430 [At1g66430] | -
R00756: ATP:D-fructose-6-phosphate 1-phosphotransferase | Adenosine 5-triphosphate + H+, proton + D-Fructose 6-phosphate => Adenosine 5-diphosphate + Fructose 1,6-bisphosphate | chloroplast | 2.7.1.11 | lcl_NC_033801.1_prot_XP_020242544.1_456 | -
R00772: D-mannose-6-phosphate aldose-ketose-isomerase | 2 H+, proton + D-Mannose 6-phosphate <=> D-Fructose 6-phosphate | chloroplast | 5.3.1.8 | Potri.004G099100 or Potri.017G115500 | -
R01818: D-mannose 6-phosphate 1,6-phosphomutase | 2 H+, proton + D-Mannose 6-phosphate <=> D-Mannose 1-phosphate | chloroplast | 5.4.2.8 | GRMZM2G067908_T02.CDS or GRMZM2G069676_T02.CDS or GRMZM2G067908_T01.CDS or GRMZM2G069676_T03.CDS or GRMZM2G069676_T01.CDS | -
R00885: GTP:alpha-D-mannose-1-phosphate guanylyltransferase | Guanosine triphosphate + H+, proton + D-Mannose 1-phosphate => Diphosphate, Pyrophosphate + GDP-mannose | chloroplast | 2.7.7.13 | - | -
R00888: GDP-alpha-D-mannose 4,6-hydro-lyase (GDP-4-dehydro-alpha-D-rhamnose-forming); | GDP-mannose => H2O, water + GDP-4-dehydro-6-deoxy-D-mannose | chloroplast | 4.2.1.47 | Potri.005G116200 or Potri.007G013900 or GMD1 [At5g66280] | -
R05692: GDP-L-fucose:NADP+ 4-oxidoreductase (3,5-epimerizing) | NADPH + H+, proton + GDP-4-dehydro-6-deoxy-D-mannose => NADP+ + GDP-L-fucose | chloroplast | 1.1.1.271 | A0A7G2DUG9 | -
R00883: GDP:D-mannose-1-phosphate guanylyltransferase | Guanosine diphosphate + H+, proton + D-Mannose 1-phosphate => Orthophosphate + GDP-mannose | chloroplast | 2.7.7.22 | Potri.008G060100 or Potri.010G198800 or Potri.008G006700 or Potri.006G090300 or Potri.001G355600 or Potri.011G087200 or Potri.017G126100 | -